One subsystem of Model Exported from COBRA Toolbox (emilpaulitz/PCM), a genome-scale metabolic model of an organism or community that the file does not name: 5 reactions and 1 gene.

1. NAD kinase, EC 2.7.1.23
   Adenosine 5-triphosphate + NAD+ + 0.0650036 prot_G00050 => NADP+ + Adenosine 5-diphosphate + H+, proton  (chloroplast)
   Genes: ATws_4_1G30110

2. ATP:NADH 2'-phosphotransferase, EC 2.7.1.86
   Adenosine 5-triphosphate + NADH + 0.447296 prot_standard => NADPH + Adenosine 5-diphosphate + H+, proton  (chloroplast)
   Note: Evidence and GPR from Uniprot or BRENDA

3. NADPH:NAD+ oxidoreductase, EC 1.6.1.1, 1.6.1.2, 1.6.1.3
   NADPH + NAD+ + 0.447296 prot_standard => NADH + NADP+  (chloroplast)

4. NADPH:NAD+ oxidoreductase (reversible), EC 1.6.1.1, 1.6.1.2, 1.6.1.3
   NADH + NADP+ + 0.447296 prot_standard => NADPH + NAD+  (chloroplast)

5. NADP+ 2'-phosphohydrolase, EC 3.1.3.108
   H2O, water + NADP+ + 0.447296 prot_standard => Orthophosphate + NAD+  (chloroplast)
   Note: Evidence and GPR from Uniprot or BRENDA

Subsystem: MetaCyc:NAD(P)/NADPH interconversion